Pathway: Protein export - Gluconacetobacter diazotrophicus PA1 5 (JGI)
KEGG pathway gdj03060
Organism: Gluconacetobacter diazotrophicus PA1 5 (JGI) (Prokaryotes > Bacteria > Alphaproteobacteria > Gluconacetobacter)
Derived from the reference map by orthology, which does not show that the pathway is active here.
Class: Genetic Information Processing > Folding, sorting and degradation

The protein export is the active transport of proteins from the cytoplasm to the exterior of the cell, or to the periplasmic compartment in Gram-negative bacteria. The sec dependent pathway is the general protein export system that transports newly synthesized proteins into or across the cell membrane. The translocation channel is formed from a conserved trimeric membrane protein complex, called the Sec61/SecY complex. The twin-arginine translocation (Tat) pathway is another protein transport system that transports folded proteins in bacteria, archaea, and chloroplasts. Many Tat systems comprise three functionally different membrane proteins, TatA, TatB, and TatC, but TatA and TatE seem to have overlapping functions, with TatA having by far the more important role.

Genes:
  Gdia_2986: preprotein translocase, SecY subunit [K03076]
  Gdia_1320: preprotein translocase, SecE subunit [K03073]
  Gdia_0153: preprotein translocase, SecG subunit [K03075]
  Gdia_0394: preprotein translocase, YajC subunit [K03210]
  Gdia_0354: 60 kDa inner membrane insertion protein [K03217]
  Gdia_1220: preprotein translocase, SecA subunit [K03070; EC 7.4.2.8]
  Gdia_0289: protein export chaperone SecB [K03071]
  Gdia_3275: signal recognition particle protein [K03106; EC 3.6.5.4]
  ffs (Gdia_R0050): SRP RNA; RNA component of signal recognition particle [K01983]
  Gdia_0521: signal recognition particle-docking protein FtsY [K03110]
  Gdia_1416: twin-arginine translocation protein, TatA/E family subunit [K03116]
  Gdia_0439: twin-arginine translocation protein, TatB subunit [K03117]
  Gdia_0438: Sec-independent protein translocase, TatC subunit [K03118]
  Gdia_0374: signal peptidase I [K03100; EC 3.4.21.89]
  Gdia_2871: signal peptidase I [K03100; EC 3.4.21.89]
  Gdia_1410: lipoprotein signal peptidase [K03101; EC 3.4.23.36]
